Model Exported from COBRA Toolbox (hongzhonglu/yeast_GEM_multi_omics_analysis): genome-scale metabolic model of Saccharomyces cerevisiae S288C
File BY4741_Stressed_1784042160_C50_BY24.xml in the GitHub repository hongzhonglu/yeast_GEM_multi_omics_analysis.

The model has 2823 reactions, 2406 metabolites and 831 genes. Metabolites by compartment: cytoplasm 2406.

Subsystems (reactions, genes):
- Exchange reaction: 273, 0
- Transport [c, e]: 223, 93
- Glycerolipid metabolism: 218, 26
- SLIME reaction: 188, 0
- Glycerophospholipid metabolism: 181, 25
- Transport [c, m]: 109, 25
- Inositol phosphate metabolism: 78, 16
- Transport [erm, lp]: 78, 0
- Sphingolipid metabolism: 77, 8
- Purine metabolism: 72, 43
- Transport [c, erm]: 72, 3
- Transport [ce, erm]: 52, 1
- Transport [c, n]: 49, 0
- Pyrimidine metabolism: 48, 25
- Transport [c, v]: 47, 16
- Transport [er, g]: 40, 0
- Transport [erm, vm]: 40, 0
- Transport [c, lp]: 34, 0
- Fatty acid ester pathway: 34, 26
- Transport [c, ce]: 33, 7
- Transport [erm, gm]: 33, 2
- Transport [erm, mm]: 30, 0
- Glycolysis / gluconeogenesis: 29, 41
- Transport [c, p]: 28, 2
- tRNA metabolism: 27, 28
- Glycine, serine and threonine metabolism: 27, 22
- Biosynthesis of unsaturated fatty acids: 27, 4
- Transport [c, er]: 26, 2
- Fatty acid biosynthesis: 25, 11
- Arginine and proline metabolism: 25, 16
- Valine, leucine and isoleucine metabolism: 22, 12
- Steroid biosynthesis: 21, 15
- Complex alcohol metabolism: 20, 16
- Phenylalanine, tyrosine and tryptophan biosynthesis: 19, 13
- Nicotinate and nicotinamide metabolism: 18, 18
- Cysteine and methionine metabolism: 17, 18
- Glutathione metabolism: 17, 23
- Pyruvate metabolism: 16, 23
- Tryptophan metabolism: 16, 14
- Pentose phosphate pathway: 15, 20
- Citrate cycle (TCA cycle): 15, 20
- Alanine, aspartate and glutamate metabolism: 14, 16
- Sphingoglycolipid metabolism: 14, 5
- Transport [c, mm]: 14, 0
- Riboflavin metabolism: 13, 13
- Alternate carbon metabolism: 13, 7
- Transport [c, g]: 13, 2
- Transport [c, vm]: 13, 0
- Starch and sucrose metabolism: 12, 30
- Folate biosynthesis: 12, 9
- Sulfur metabolism: 12, 11
- Porphyrin and chlorophyll metabolism: 12, 21
- N-glycan biosynthesis: 12, 21
- Thiamine metabolism: 12, 8
- Histidine metabolism: 11, 8
- Dipeptidases: 11, 1
- Pantothenate and coa biosynthesis: 10, 10
- Fructose and mannose metabolism: 10, 10
- Terpenoid backbone biosynthesis: 10, 10
- Tyrosine metabolism: 9, 7
- Oxidative phosphorylation: 9, 51
- Growth: 9, 0
- Lysine metabolism: 8, 13
- Arginine biosynthesis: 8, 7
- Glyoxylate and dicarboxylate metabolism: 8, 4
- Transport [erm, n]: 8, 0
- Transport [vm, gm]: 8, 0
- Transport [vm, ce]: 8, 0
- Phenylalanine metabolism: 7, 11
- Amino sugar and nucleotide sugar metabolism: 7, 7
- Butanoate metabolism: 6, 5
- Pentose and glucuronate interconversions: 6, 2
- Arachidonic acid metabolism: 6, 1
- Vitamin b6 metabolism: 6, 2
- Transport [c, gm]: 6, 0
- Methylglyoxal metabolism: 6, 6
- Ubiquinone and other terpenoid-quinone biosynthesis: 5, 2
- One carbon pool by folate: 5, 4
- Galactose metabolism: 5, 2
- Transport [erm, er]: 5, 1
- Transport [p, m]: 5, 0
- Beta-alanine metabolism: 4, 3
- Nitrogen metabolism: 4, 1
- Transport [m, mm]: 4, 2
- Fatty acid degradation: 3, 2
- Cellular response to anaerobic conditions: 3, 2
- C5-branched dibasic acid metabolism: 3, 1
- Superoxide metabolism: 2, 2
- Ascorbate and aldarate metabolism: 2, 1
- Taurine and hypotaurine metabolism: 2, 0
- Biotin metabolism: 1, 0
- Glycosylphosphatidylinositol (gpi)-anchor biosynthesis: 1, 1
- Carnitine metabolism: 1, 2
- Transport [e, ce]: 1, 2
- Propanoate metabolism: 1, 0
- Other: 1, 1
- Threonylcarbamoyladenosine metabolism: 1, 1
- DNA repair: 1, 1
- Insect hormone biosynthesis: 1, 1

Biomass reaction biomass pseudoreaction: 55.3 ATP + 55.3 H2O + lipid + protein + carbohydrate + RNA + DNA + cofactor + ion => 55.3 ADP + biomass + 55.3 H+ + 55.3 phosphate